Mus musculus (SchroederLabWSU/ecMMU1868-TPS): Cholesterol metabolism (part 2 of 2)
Organism: Mus musculus
317 reactions and 36 genes.

150. Steryl-Ester Acylhydrolase (HMR_3698_EXP_1)
   Cholesterol-Ester-13-Octade + Water → 13Z-Octadecenoic Acid + Cholesterol + Proton  (endoplasmic_reticulum)
   Genes: Lipa

151. Acyl Coenzyme A:Cholesterol O-Acyltransferase (HMR_3639_EXP_2)
   13Z-Octadecenoyl Coenzyme A + Cholesterol → Cholesterol-Ester-13-Octade + Coenzyme A  (endoplasmic_reticulum)
   Genes: Soat2

152. Steryl-Ester Acylhydrolase (HMR_3698_EXP_2)
   Cholesterol-Ester-13-Octade + Water → 13Z-Octadecenoic Acid + Cholesterol + Proton  (endoplasmic_reticulum)
   Genes: Cel

153. Acyl Coenzyme A:Cholesterol O-Acyltransferase (HMR_3640_EXP_1)
   Cholesterol + 11Z-Octadecenoyl Coenzyme A → Cholesterol-Ester-Cis-Vac + Coenzyme A  (endoplasmic_reticulum)
   Genes: Soat1

154. Steryl-Ester Acylhydrolase (HMR_3699_EXP_1)
   Cholesterol-Ester-Cis-Vac + Water → Cholesterol + Proton + Vaccenic Acid  (endoplasmic_reticulum)
   Genes: Lipa

155. Acyl Coenzyme A:Cholesterol O-Acyltransferase (HMR_3640_EXP_2)
   Cholesterol + 11Z-Octadecenoyl Coenzyme A → Cholesterol-Ester-Cis-Vac + Coenzyme A  (endoplasmic_reticulum)
   Genes: Soat2

156. Steryl-Ester Acylhydrolase (HMR_3699_EXP_2)
   Cholesterol-Ester-Cis-Vac + Water → Cholesterol + Proton + Vaccenic Acid  (endoplasmic_reticulum)
   Genes: Cel

157. Acyl Coenzyme A:Cholesterol O-Acyltransferase (HMR_3642_EXP_1)
   9E-Octadecenoic Acid + Cholesterol → Cholesterol-Ester-9-Octa + Coenzyme A  (endoplasmic_reticulum)
   Genes: Soat1

158. Steryl-Ester Acylhydrolase (HMR_3701_EXP_1)
   Cholesterol-Ester-9-Octa + Water → Cholesterol + (9E)-Octadecenoic Acid + Proton  (endoplasmic_reticulum)
   Genes: Lipa

159. Acyl Coenzyme A:Cholesterol O-Acyltransferase (HMR_3642_EXP_2)
   9E-Octadecenoic Acid + Cholesterol → Cholesterol-Ester-9-Octa + Coenzyme A  (endoplasmic_reticulum)
   Genes: Soat2

160. Steryl-Ester Acylhydrolase (HMR_3701_EXP_2)
   Cholesterol-Ester-9-Octa + Water → Cholesterol + (9E)-Octadecenoic Acid + Proton  (endoplasmic_reticulum)
   Genes: Cel

161. Acyl Coenzyme A:Cholesterol O-Acyltransferase (HMR_3644_EXP_1)
   Cholesterol + (6Z,9Z)-Octadecadienoyl Coenzyme A → Cholesterol-Ester-6,9-Octa + Coenzyme A  (endoplasmic_reticulum)
   Genes: Soat1

162. Steryl-Ester Acylhydrolase (HMR_3703_EXP_1)
   Cholesterol-Ester-6,9-Octa + Water → Cholesterol + Proton + Linoelaidic Acid (All Trans C18:2)  (endoplasmic_reticulum)
   Genes: Lipa

163. Acyl Coenzyme A:Cholesterol O-Acyltransferase (HMR_3644_EXP_2)
   Cholesterol + (6Z,9Z)-Octadecadienoyl Coenzyme A → Cholesterol-Ester-6,9-Octa + Coenzyme A  (endoplasmic_reticulum)
   Genes: Soat2

164. Steryl-Ester Acylhydrolase (HMR_3703_EXP_2)
   Cholesterol-Ester-6,9-Octa + Water → Cholesterol + Proton + Linoelaidic Acid (All Trans C18:2)  (endoplasmic_reticulum)
   Genes: Cel

165. Acyl Coenzyme A:Cholesterol O-Acyltransferase (HMR_3645_EXP_1)
   Nonadecanoyl Coenzyme A + Cholesterol → Cholest-5-En-3Beta-Yl Nonadecanoate + Coenzyme A  (endoplasmic_reticulum)
   Genes: Soat1

166. Steryl-Ester Acylhydrolase (HMR_3704_EXP_1)
   Cholest-5-En-3Beta-Yl Nonadecanoate + Water → Nonadecanoic Acid + Cholesterol + Proton  (endoplasmic_reticulum)
   Genes: Lipa

167. Acyl Coenzyme A:Cholesterol O-Acyltransferase (HMR_3645_EXP_2)
   Nonadecanoyl Coenzyme A + Cholesterol → Cholest-5-En-3Beta-Yl Nonadecanoate + Coenzyme A  (endoplasmic_reticulum)
   Genes: Soat2

168. Steryl-Ester Acylhydrolase (HMR_3704_EXP_2)
   Cholest-5-En-3Beta-Yl Nonadecanoate + Water → Nonadecanoic Acid + Cholesterol + Proton  (endoplasmic_reticulum)
   Genes: Cel

169. Acyl Coenzyme A:Cholesterol O-Acyltransferase (HMR_3646_EXP_1)
   Arachidoyl Coenzyme A + Cholesterol → Cholest-5-En-3Beta-Yl Eicosanoate + Coenzyme A  (endoplasmic_reticulum)
   Genes: Soat1

170. Steryl-Ester Acylhydrolase (HMR_3705_EXP_1)
   Cholest-5-En-3Beta-Yl Eicosanoate + Water → Arachidic Acid + Cholesterol + Proton  (endoplasmic_reticulum)
   Genes: Lipa

171. Acyl Coenzyme A:Cholesterol O-Acyltransferase (HMR_3646_EXP_2)
   Arachidoyl Coenzyme A + Cholesterol → Cholest-5-En-3Beta-Yl Eicosanoate + Coenzyme A  (endoplasmic_reticulum)
   Genes: Soat2

172. Steryl-Ester Acylhydrolase (HMR_3705_EXP_2)
   Cholest-5-En-3Beta-Yl Eicosanoate + Water → Arachidic Acid + Cholesterol + Proton  (endoplasmic_reticulum)
   Genes: Cel

173. Acyl Coenzyme A:Cholesterol O-Acyltransferase (HMR_3647_EXP_1)
   13Z-Eicosenoyl Coenzyme A + Cholesterol → Cholesterol-Ester-13-Eicose + Coenzyme A  (endoplasmic_reticulum)
   Genes: Soat1

174. Steryl-Ester Acylhydrolase (HMR_3706_EXP_1)
   Cholesterol-Ester-13-Eicose + Water → 13Z-Eicosenoic Acid + Cholesterol + Proton  (endoplasmic_reticulum)
   Genes: Lipa

175. Acyl Coenzyme A:Cholesterol O-Acyltransferase (HMR_3647_EXP_2)
   13Z-Eicosenoyl Coenzyme A + Cholesterol → Cholesterol-Ester-13-Eicose + Coenzyme A  (endoplasmic_reticulum)
   Genes: Soat2

176. Steryl-Ester Acylhydrolase (HMR_3706_EXP_2)
   Cholesterol-Ester-13-Eicose + Water → 13Z-Eicosenoic Acid + Cholesterol + Proton  (endoplasmic_reticulum)
   Genes: Cel

177. Acyl Coenzyme A:Cholesterol O-Acyltransferase (HMR_3648_EXP_1)
   11Z-Eicosenoyl Coenzyme A + Cholesterol → Cholest-5-En-3Beta-Yl (11Z-Eicosenoate) + Coenzyme A  (endoplasmic_reticulum)
   Genes: Soat1

178. Steryl-Ester Acylhydrolase (HMR_3707_EXP_1)
   Cholest-5-En-3Beta-Yl (11Z-Eicosenoate) + Water → 11-Cis-Eicosenoate + Cholesterol + Proton  (endoplasmic_reticulum)
   Genes: Lipa

179. Acyl Coenzyme A:Cholesterol O-Acyltransferase (HMR_3648_EXP_2)
   11Z-Eicosenoyl Coenzyme A + Cholesterol → Cholest-5-En-3Beta-Yl (11Z-Eicosenoate) + Coenzyme A  (endoplasmic_reticulum)
   Genes: Soat2

180. Steryl-Ester Acylhydrolase (HMR_3707_EXP_2)
   Cholest-5-En-3Beta-Yl (11Z-Eicosenoate) + Water → 11-Cis-Eicosenoate + Cholesterol + Proton  (endoplasmic_reticulum)
   Genes: Cel

181. Acyl Coenzyme A:Cholesterol O-Acyltransferase (HMR_3649_EXP_1)
   9Z-Eicosenoyl Coenzyme A + Cholesterol → Cholesterol-Ester-9-Eicose + Coenzyme A  (endoplasmic_reticulum)
   Genes: Soat1

182. Steryl-Ester Acylhydrolase (HMR_3708_EXP_1)
   Cholesterol-Ester-9-Eicose + Water → 9Z-Eicosenoic Acid + Cholesterol + Proton  (endoplasmic_reticulum)
   Genes: Lipa

183. Acyl Coenzyme A:Cholesterol O-Acyltransferase (HMR_3649_EXP_2)
   9Z-Eicosenoyl Coenzyme A + Cholesterol → Cholesterol-Ester-9-Eicose + Coenzyme A  (endoplasmic_reticulum)
   Genes: Soat2

184. Steryl-Ester Acylhydrolase (HMR_3708_EXP_2)
   Cholesterol-Ester-9-Eicose + Water → 9Z-Eicosenoic Acid + Cholesterol + Proton  (endoplasmic_reticulum)
   Genes: Cel

185. Acyl Coenzyme A:Cholesterol O-Acyltransferase (HMR_3650_EXP_1)
   8Z,11Z-Eicosadienoyl Coenzyme A + Cholesterol → Cholesterol-Ester-8,11-Eico + Coenzyme A  (endoplasmic_reticulum)
   Genes: Soat1

186. Steryl-Ester Acylhydrolase (HMR_3709_EXP_1)
   Cholesterol-Ester-8,11-Eico + Water → 8Z,11Z-Eicosadienoic Acid + Cholesterol + Proton  (endoplasmic_reticulum)
   Genes: Lipa

187. Acyl Coenzyme A:Cholesterol O-Acyltransferase (HMR_3650_EXP_2)
   8Z,11Z-Eicosadienoyl Coenzyme A + Cholesterol → Cholesterol-Ester-8,11-Eico + Coenzyme A  (endoplasmic_reticulum)
   Genes: Soat2

188. Steryl-Ester Acylhydrolase (HMR_3709_EXP_2)
   Cholesterol-Ester-8,11-Eico + Water → 8Z,11Z-Eicosadienoic Acid + Cholesterol + Proton  (endoplasmic_reticulum)
   Genes: Cel

189. Acyl Coenzyme A:Cholesterol O-Acyltransferase (HMR_3651_EXP_1)
   5Z,8Z,11Z-Eicosatrienoyl Coenzyme A + Cholesterol → Cholesterol-Ester-5,8,11-Eico + Coenzyme A  (endoplasmic_reticulum)
   Genes: Soat1

190. Steryl-Ester Acylhydrolase (HMR_3710_EXP_1)
   Cholesterol-Ester-5,8,11-Eico + Water → 5Z,8Z,11Z-Eicosatrienoic Acid + Cholesterol  (endoplasmic_reticulum)
   Genes: Lipa

191. Acyl Coenzyme A:Cholesterol O-Acyltransferase (HMR_3651_EXP_2)
   5Z,8Z,11Z-Eicosatrienoyl Coenzyme A + Cholesterol → Cholesterol-Ester-5,8,11-Eico + Coenzyme A  (endoplasmic_reticulum)
   Genes: Soat2

192. Steryl-Ester Acylhydrolase (HMR_3710_EXP_2)
   Cholesterol-Ester-5,8,11-Eico + Water → 5Z,8Z,11Z-Eicosatrienoic Acid + Cholesterol  (endoplasmic_reticulum)
   Genes: Cel

193. Acyl Coenzyme A:Cholesterol O-Acyltransferase (HMR_3652_EXP_1)
   Heneicosanoyl Coenzyme A + Cholesterol → Cholesterol-Ester-Heneico + Coenzyme A  (endoplasmic_reticulum)
   Genes: Soat1

194. Steryl-Ester Acylhydrolase (HMR_3711_EXP_1)
   Cholesterol-Ester-Heneico + Water → Heneicosanoic Acid + Cholesterol + Proton  (endoplasmic_reticulum)
   Genes: Lipa

195. Acyl Coenzyme A:Cholesterol O-Acyltransferase (HMR_3652_EXP_2)
   Heneicosanoyl Coenzyme A + Cholesterol → Cholesterol-Ester-Heneico + Coenzyme A  (endoplasmic_reticulum)
   Genes: Soat2

196. Steryl-Ester Acylhydrolase (HMR_3711_EXP_2)
   Cholesterol-Ester-Heneico + Water → Heneicosanoic Acid + Cholesterol + Proton  (endoplasmic_reticulum)
   Genes: Cel

197. Acyl Coenzyme A:Cholesterol O-Acyltransferase (HMR_3653_EXP_1)
   Cholesterol + Docosanoyl Coenzyme A → Cholest-5-En-3Beta-Yl Docosanoate + Coenzyme A  (endoplasmic_reticulum)
   Genes: Soat1

198. Steryl-Ester Acylhydrolase (HMR_3712_EXP_1)
   Cholest-5-En-3Beta-Yl Docosanoate + Water → Cholesterol + Docosanoic Acid + Proton  (endoplasmic_reticulum)
   Genes: Lipa

199. Acyl Coenzyme A:Cholesterol O-Acyltransferase (HMR_3653_EXP_2)
   Cholesterol + Docosanoyl Coenzyme A → Cholest-5-En-3Beta-Yl Docosanoate + Coenzyme A  (endoplasmic_reticulum)
   Genes: Soat2

200. Steryl-Ester Acylhydrolase (HMR_3712_EXP_2)
   Cholest-5-En-3Beta-Yl Docosanoate + Water → Cholesterol + Docosanoic Acid + Proton  (endoplasmic_reticulum)
   Genes: Cel

201. Acyl Coenzyme A:Cholesterol O-Acyltransferase (HMR_3654_EXP_1)
   Docosenoyl Coenzyme A + Cholesterol → Cholest-5-En-3B-Yl (13Z-Docosenoate) + Coenzyme A  (endoplasmic_reticulum)
   Genes: Soat1

202. Steryl-Ester Acylhydrolase (HMR_3713_EXP_1)
   Cholest-5-En-3B-Yl (13Z-Docosenoate) + Water → Cholesterol + 13-Docosenoate + Proton  (endoplasmic_reticulum)
   Genes: Lipa

203. Acyl Coenzyme A:Cholesterol O-Acyltransferase (HMR_3654_EXP_2)
   Docosenoyl Coenzyme A + Cholesterol → Cholest-5-En-3B-Yl (13Z-Docosenoate) + Coenzyme A  (endoplasmic_reticulum)
   Genes: Soat2

204. Steryl-Ester Acylhydrolase (HMR_3713_EXP_2)
   Cholest-5-En-3B-Yl (13Z-Docosenoate) + Water → Cholesterol + 13-Docosenoate + Proton  (endoplasmic_reticulum)
   Genes: Cel

205. Acyl Coenzyme A:Cholesterol O-Acyltransferase (HMR_3655_EXP_1)
   11Z-Docosenoyl Coenzyme A + Cholesterol → Cholesterol-Ester-11-Docose + Coenzyme A  (endoplasmic_reticulum)
   Genes: Soat1

206. Steryl-Ester Acylhydrolase (HMR_3714_EXP_1)
   Cholesterol-Ester-11-Docose + Water → 11Z-Docosenoic Acid + Cholesterol + Proton  (endoplasmic_reticulum)
   Genes: Lipa

207. Acyl Coenzyme A:Cholesterol O-Acyltransferase (HMR_3655_EXP_2)
   11Z-Docosenoyl Coenzyme A + Cholesterol → Cholesterol-Ester-11-Docose + Coenzyme A  (endoplasmic_reticulum)
   Genes: Soat2

208. Steryl-Ester Acylhydrolase (HMR_3714_EXP_2)
   Cholesterol-Ester-11-Docose + Water → 11Z-Docosenoic Acid + Cholesterol + Proton  (endoplasmic_reticulum)
   Genes: Cel

209. Acyl Coenzyme A:Cholesterol O-Acyltransferase (HMR_3656_EXP_1)
   Tricosanoyl Coenzyme A + Cholesterol → Cholesterol-Ester-Trico + Coenzyme A  (endoplasmic_reticulum)
   Genes: Soat1

210. Steryl-Ester Acylhydrolase (HMR_3715_EXP_1)
   Cholesterol-Ester-Trico + Water → Tricosanoic Acid + Cholesterol + Proton  (endoplasmic_reticulum)
   Genes: Lipa

211. Acyl Coenzyme A:Cholesterol O-Acyltransferase (HMR_3656_EXP_2)
   Tricosanoyl Coenzyme A + Cholesterol → Cholesterol-Ester-Trico + Coenzyme A  (endoplasmic_reticulum)
   Genes: Soat2

212. Steryl-Ester Acylhydrolase (HMR_3715_EXP_2)
   Cholesterol-Ester-Trico + Water → Tricosanoic Acid + Cholesterol + Proton  (endoplasmic_reticulum)
   Genes: Cel

213. Acyl Coenzyme A:Cholesterol O-Acyltransferase (HMR_3657_EXP_1)
   Cholesterol + Tetracosanoyl Coenzyme A → Cholesterol-Ester-Tetraco + Coenzyme A  (endoplasmic_reticulum)
   Genes: Soat1

214. Steryl-Ester Acylhydrolase (HMR_3716_EXP_1)
   Cholesterol-Ester-Tetraco + Water → Cholesterol + Proton + Lignocerate  (endoplasmic_reticulum)
   Genes: Lipa

215. Acyl Coenzyme A:Cholesterol O-Acyltransferase (HMR_3657_EXP_2)
   Cholesterol + Tetracosanoyl Coenzyme A → Cholesterol-Ester-Tetraco + Coenzyme A  (endoplasmic_reticulum)
   Genes: Soat2

216. Steryl-Ester Acylhydrolase (HMR_3716_EXP_2)
   Cholesterol-Ester-Tetraco + Water → Cholesterol + Proton + Lignocerate  (endoplasmic_reticulum)
   Genes: Cel

217. Acyl Coenzyme A:Cholesterol O-Acyltransferase (HMR_3658_EXP_1)
   Cholesterol + Cis-15-Tetracosenoyl Coenzyme A → Cholest-5-En-3Beta-Yl (15Z-Tetracosenoate) + Coenzyme A  (endoplasmic_reticulum)
   Genes: Soat1

218. Steryl-Ester Acylhydrolase (HMR_3717_EXP_1)
   Cholest-5-En-3Beta-Yl (15Z-Tetracosenoate) + Water → Cholesterol + Proton + Nervonic Acid  (endoplasmic_reticulum)
   Genes: Lipa

219. Acyl Coenzyme A:Cholesterol O-Acyltransferase (HMR_3658_EXP_2)
   Cholesterol + Cis-15-Tetracosenoyl Coenzyme A → Cholest-5-En-3Beta-Yl (15Z-Tetracosenoate) + Coenzyme A  (endoplasmic_reticulum)
   Genes: Soat2

220. Steryl-Ester Acylhydrolase (HMR_3717_EXP_2)
   Cholest-5-En-3Beta-Yl (15Z-Tetracosenoate) + Water → Cholesterol + Proton + Nervonic Acid  (endoplasmic_reticulum)
   Genes: Cel

221. Acyl Coenzyme A:Cholesterol O-Acyltransferase (HMR_3659_EXP_1)
   Cholesterol + Hexacosanoyl Coenzyme A → Cholesterol-Ester-Hexacosa + Coenzyme A  (endoplasmic_reticulum)
   Genes: Soat1

222. Steryl-Ester Acylhydrolase (HMR_3718_EXP_1)
   Cholesterol-Ester-Hexacosa + Water → Cholesterol + Proton + Cerotic Acid  (endoplasmic_reticulum)
   Genes: Lipa

223. Acyl Coenzyme A:Cholesterol O-Acyltransferase (HMR_3659_EXP_2)
   Cholesterol + Hexacosanoyl Coenzyme A → Cholesterol-Ester-Hexacosa + Coenzyme A  (endoplasmic_reticulum)
   Genes: Soat2

224. Steryl-Ester Acylhydrolase (HMR_3718_EXP_2)
   Cholesterol-Ester-Hexacosa + Water → Cholesterol + Proton + Cerotic Acid  (endoplasmic_reticulum)
   Genes: Cel

225. Acyl Coenzyme A:Cholesterol O-Acyltransferase (HMR_3660_EXP_1)
   17Z-Hexacosenoyl Coenzyme A + Cholesterol → Cholesterol-Ester-Hexecose + Coenzyme A  (endoplasmic_reticulum)
   Genes: Soat1

226. Steryl-Ester Acylhydrolase (HMR_3719_EXP_1)
   Cholesterol-Ester-Hexecose + Water → 17Z-Hexacosenoic Acid + Cholesterol + Proton  (endoplasmic_reticulum)
   Genes: Lipa

227. Acyl Coenzyme A:Cholesterol O-Acyltransferase (HMR_3660_EXP_2)
   17Z-Hexacosenoyl Coenzyme A + Cholesterol → Cholesterol-Ester-Hexecose + Coenzyme A  (endoplasmic_reticulum)
   Genes: Soat2

228. Steryl-Ester Acylhydrolase (HMR_3719_EXP_2)
   Cholesterol-Ester-Hexecose + Water → 17Z-Hexacosenoic Acid + Cholesterol + Proton  (endoplasmic_reticulum)
   Genes: Cel

229. Acyl Coenzyme A:Cholesterol O-Acyltransferase (HMR_3662_EXP_1)
   Cholesterol + Stearidonoyl Coenzyme A → Cholesterol-Ester-6,9,12,15-Octa + Coenzyme A  (endoplasmic_reticulum)
   Genes: Soat1

230. Steryl-Ester Acylhydrolase (HMR_3721_EXP_1)
   Cholesterol-Ester-6,9,12,15-Octa + Water → Cholesterol + Proton + Stearidonic Acid C18:4, N-3  (endoplasmic_reticulum)
   Genes: Lipa

231. Acyl Coenzyme A:Cholesterol O-Acyltransferase (HMR_3662_EXP_2)
   Cholesterol + Stearidonoyl Coenzyme A → Cholesterol-Ester-6,9,12,15-Octa + Coenzyme A  (endoplasmic_reticulum)
   Genes: Soat2

232. Steryl-Ester Acylhydrolase (HMR_3721_EXP_2)
   Cholesterol-Ester-6,9,12,15-Octa + Water → Cholesterol + Proton + Stearidonic Acid C18:4, N-3  (endoplasmic_reticulum)
   Genes: Cel

233. Acyl Coenzyme A:Cholesterol O-Acyltransferase (HMR_3663_EXP_1)
   Cholesterol + (8Z,11Z,14Z,17Z)-Eicosatetraenoyl Coenzyme A → Cholesterol-Ester-8,11,14,17-Eico + Coenzyme A  (endoplasmic_reticulum)
   Genes: Soat1

234. Steryl-Ester Acylhydrolase (HMR_3722_EXP_1)
   Cholesterol-Ester-8,11,14,17-Eico + Water → Cholesterol + Omega-3-Arachidonic Acid + Proton  (endoplasmic_reticulum)
   Genes: Lipa

235. Acyl Coenzyme A:Cholesterol O-Acyltransferase (HMR_3663_EXP_2)
   Cholesterol + (8Z,11Z,14Z,17Z)-Eicosatetraenoyl Coenzyme A → Cholesterol-Ester-8,11,14,17-Eico + Coenzyme A  (endoplasmic_reticulum)
   Genes: Soat2

236. Steryl-Ester Acylhydrolase (HMR_3722_EXP_2)
   Cholesterol-Ester-8,11,14,17-Eico + Water → Cholesterol + Omega-3-Arachidonic Acid + Proton  (endoplasmic_reticulum)
   Genes: Cel

237. Acyl Coenzyme A:Cholesterol O-Acyltransferase (HMR_3664_EXP_1)
   Cholesterol + Eicosa-5,8,11,14,17-All-Cis-Pentaenoyl Coenzyme A → Cholest-5-En-3Beta-Yl (5Z,8Z,11Z,14Z,17Z-Eicosapentaenoate) + Coenzyme A  (endoplasmic_reticulum)
   Genes: Soat1

238. Steryl-Ester Acylhydrolase (HMR_3723_EXP_1)
   Cholest-5-En-3Beta-Yl (5Z,8Z,11Z,14Z,17Z-Eicosapentaenoate) + Water → Cholesterol + Proton + Timnodonic Acid C20:5, N-3  (endoplasmic_reticulum)
   Genes: Lipa

239. Acyl Coenzyme A:Cholesterol O-Acyltransferase (HMR_3664_EXP_2)
   Cholesterol + Eicosa-5,8,11,14,17-All-Cis-Pentaenoyl Coenzyme A → Cholest-5-En-3Beta-Yl (5Z,8Z,11Z,14Z,17Z-Eicosapentaenoate) + Coenzyme A  (endoplasmic_reticulum)
   Genes: Soat2

240. Steryl-Ester Acylhydrolase (HMR_3723_EXP_2)
   Cholest-5-En-3Beta-Yl (5Z,8Z,11Z,14Z,17Z-Eicosapentaenoate) + Water → Cholesterol + Proton + Timnodonic Acid C20:5, N-3  (endoplasmic_reticulum)
   Genes: Cel

241. Acyl Coenzyme A:Cholesterol O-Acyltransferase (HMR_3665_EXP_1)
   Cholesterol + Docosa-7,10,13,16,19-All-Cis-Pentaenoyl Coenzyme A → Cholest-5-En-3Beta-Yl (7Z,10Z,13Z,16Z,19Z-Docosapentaenoate) + Coenzyme A  (endoplasmic_reticulum)
   Genes: Soat1

242. Steryl-Ester Acylhydrolase (HMR_3724_EXP_1)
   Cholest-5-En-3Beta-Yl (7Z,10Z,13Z,16Z,19Z-Docosapentaenoate) + Water → Cholesterol + Docosapentaenoic Acid + Proton  (endoplasmic_reticulum)
   Genes: Lipa

243. Acyl Coenzyme A:Cholesterol O-Acyltransferase (HMR_3665_EXP_2)
   Cholesterol + Docosa-7,10,13,16,19-All-Cis-Pentaenoyl Coenzyme A → Cholest-5-En-3Beta-Yl (7Z,10Z,13Z,16Z,19Z-Docosapentaenoate) + Coenzyme A  (endoplasmic_reticulum)
   Genes: Soat2

244. Steryl-Ester Acylhydrolase (HMR_3724_EXP_2)
   Cholest-5-En-3Beta-Yl (7Z,10Z,13Z,16Z,19Z-Docosapentaenoate) + Water → Cholesterol + Docosapentaenoic Acid + Proton  (endoplasmic_reticulum)
   Genes: Cel

245. Acyl Coenzyme A:Cholesterol O-Acyltransferase (HMR_3666_EXP_1)
   Cholesterol + (9Z,12Z,15Z,18Z,21Z)-Tetracosapentaenoyl Coenzyme A → Cholesterol-Ester-9,12,15,18,21-Tetra + Coenzyme A  (endoplasmic_reticulum)
   Genes: Soat1

246. Steryl-Ester Acylhydrolase (HMR_3725_EXP_1)
   Cholesterol-Ester-9,12,15,18,21-Tetra + Water → Cholesterol + Proton + 9Z,12Z,15Z,18Z,21Z-Tetracosapentaenoic Acid  (endoplasmic_reticulum)
   Genes: Lipa

247. Acyl Coenzyme A:Cholesterol O-Acyltransferase (HMR_3666_EXP_2)
   Cholesterol + (9Z,12Z,15Z,18Z,21Z)-Tetracosapentaenoyl Coenzyme A → Cholesterol-Ester-9,12,15,18,21-Tetra + Coenzyme A  (endoplasmic_reticulum)
   Genes: Soat2

248. Steryl-Ester Acylhydrolase (HMR_3725_EXP_2)
   Cholesterol-Ester-9,12,15,18,21-Tetra + Water → Cholesterol + Proton + 9Z,12Z,15Z,18Z,21Z-Tetracosapentaenoic Acid  (endoplasmic_reticulum)
   Genes: Cel

249. Acyl Coenzyme A:Cholesterol O-Acyltransferase (HMR_3667_EXP_1)
   Cholesterol + Tetracosa-6,9,12,15,18,21-All-Cis-Hexaenoyl Coenzyme A → Cholesterol-Ester-6,9,12,15,18,21-Tetra + Coenzyme A  (endoplasmic_reticulum)
   Genes: Soat1

250. Steryl-Ester Acylhydrolase (HMR_3726_EXP_1)
   Cholesterol-Ester-6,9,12,15,18,21-Tetra + Water → Cholesterol + Proton + 6Z,9Z,12Z,15Z,18Z,21Z-Tetracosahexaenoic Acid  (endoplasmic_reticulum)
   Genes: Lipa

251. Acyl Coenzyme A:Cholesterol O-Acyltransferase (HMR_3667_EXP_2)
   Cholesterol + Tetracosa-6,9,12,15,18,21-All-Cis-Hexaenoyl Coenzyme A → Cholesterol-Ester-6,9,12,15,18,21-Tetra + Coenzyme A  (endoplasmic_reticulum)
   Genes: Soat2

252. Steryl-Ester Acylhydrolase (HMR_3726_EXP_2)
   Cholesterol-Ester-6,9,12,15,18,21-Tetra + Water → Cholesterol + Proton + 6Z,9Z,12Z,15Z,18Z,21Z-Tetracosahexaenoic Acid  (endoplasmic_reticulum)
   Genes: Cel

253. Acyl Coenzyme A:Cholesterol O-Acyltransferase (HMR_3668_EXP_1)
   Cervonyl Coenzyme A + Cholesterol → Cholest-5-En-3Beta-Yl (4Z,7Z,10Z,13Z,16Z,19Z-Docosahexaenoate) + Coenzyme A  (endoplasmic_reticulum)
   Genes: Soat1

254. Steryl-Ester Acylhydrolase (HMR_3727_EXP_1)
   Cholest-5-En-3Beta-Yl (4Z,7Z,10Z,13Z,16Z,19Z-Docosahexaenoate) + Water → Cholesterol + Cervonic Acid, C22:6 N-3 + Proton  (endoplasmic_reticulum)
   Genes: Lipa

255. Acyl Coenzyme A:Cholesterol O-Acyltransferase (HMR_3668_EXP_2)
   Cervonyl Coenzyme A + Cholesterol → Cholest-5-En-3Beta-Yl (4Z,7Z,10Z,13Z,16Z,19Z-Docosahexaenoate) + Coenzyme A  (endoplasmic_reticulum)
   Genes: Soat2

256. Steryl-Ester Acylhydrolase (HMR_3727_EXP_2)
   Cholest-5-En-3Beta-Yl (4Z,7Z,10Z,13Z,16Z,19Z-Docosahexaenoate) + Water → Cholesterol + Cervonic Acid, C22:6 N-3 + Proton  (endoplasmic_reticulum)
   Genes: Cel

257. Acyl Coenzyme A:Cholesterol O-Acyltransferase (HMR_3669_EXP_1)
   11Z,14Z,17Z-Eicosatrienoyl Coenzyme A + Cholesterol → Cholesterol-Ester-11,14,17-Eico + Coenzyme A  (endoplasmic_reticulum)
   Genes: Soat1

258. Steryl-Ester Acylhydrolase (HMR_3728_EXP_1)
   Cholesterol-Ester-11,14,17-Eico + Water → 11Z,14Z,17Z-Eicosatrienoic Acid + Cholesterol + Proton  (endoplasmic_reticulum)
   Genes: Lipa

259. Acyl Coenzyme A:Cholesterol O-Acyltransferase (HMR_3669_EXP_2)
   11Z,14Z,17Z-Eicosatrienoyl Coenzyme A + Cholesterol → Cholesterol-Ester-11,14,17-Eico + Coenzyme A  (endoplasmic_reticulum)
   Genes: Soat2

260. Steryl-Ester Acylhydrolase (HMR_3728_EXP_2)
   Cholesterol-Ester-11,14,17-Eico + Water → 11Z,14Z,17Z-Eicosatrienoic Acid + Cholesterol + Proton  (endoplasmic_reticulum)
   Genes: Cel

261. Acyl Coenzyme A:Cholesterol O-Acyltransferase (HMR_3670_EXP_1)
   13Z,16Z,19Z-Docosatrienoyl Coenzyme A + Cholesterol → Cholesterol-Ester-13,16,19-Doco + Coenzyme A  (endoplasmic_reticulum)
   Genes: Soat1

262. Steryl-Ester Acylhydrolase (HMR_3729_EXP_1)
   Cholesterol-Ester-13,16,19-Doco + Water → 13Z,16Z,19Z-Docosatrienoic Acid + Cholesterol + Proton  (endoplasmic_reticulum)
   Genes: Lipa

263. Acyl Coenzyme A:Cholesterol O-Acyltransferase (HMR_3670_EXP_2)
   13Z,16Z,19Z-Docosatrienoyl Coenzyme A + Cholesterol → Cholesterol-Ester-13,16,19-Doco + Coenzyme A  (endoplasmic_reticulum)
   Genes: Soat2

264. Steryl-Ester Acylhydrolase (HMR_3729_EXP_2)
   Cholesterol-Ester-13,16,19-Doco + Water → 13Z,16Z,19Z-Docosatrienoic Acid + Cholesterol + Proton  (endoplasmic_reticulum)
   Genes: Cel

265. Acyl Coenzyme A:Cholesterol O-Acyltransferase (HMR_3675_EXP_1)
   Cholesterol + Dihomo-Gamma-Linolenyl Coenzyme A → Cholest-5-En-3Beta-Yl (8Z,11Z,14Z-Eicosatrienoate) + Coenzyme A  (endoplasmic_reticulum)
   Genes: Soat1

266. Steryl-Ester Acylhydrolase (HMR_3734_EXP_1)
   Cholest-5-En-3Beta-Yl (8Z,11Z,14Z-Eicosatrienoate) + Water → Cholesterol + Dihomo-Gamma-Linolenate + Proton  (endoplasmic_reticulum)
   Genes: Lipa

267. Acyl Coenzyme A:Cholesterol O-Acyltransferase (HMR_3675_EXP_2)
   Cholesterol + Dihomo-Gamma-Linolenyl Coenzyme A → Cholest-5-En-3Beta-Yl (8Z,11Z,14Z-Eicosatrienoate) + Coenzyme A  (endoplasmic_reticulum)
   Genes: Soat2

268. Steryl-Ester Acylhydrolase (HMR_3734_EXP_2)
   Cholest-5-En-3Beta-Yl (8Z,11Z,14Z-Eicosatrienoate) + Water → Cholesterol + Dihomo-Gamma-Linolenate + Proton  (endoplasmic_reticulum)
   Genes: Cel

269. Acyl Coenzyme A:Cholesterol O-Acyltransferase (HMR_3677_EXP_1)
   Adrenoyl Coenzyme A + Cholesterol → Cholest-5-En-3Beta-Yl (7Z,10Z,13Z,16Z-Docosatetraenoate) + Coenzyme A  (endoplasmic_reticulum)
   Genes: Soat1

270. Steryl-Ester Acylhydrolase (HMR_3736_EXP_1)
   Cholest-5-En-3Beta-Yl (7Z,10Z,13Z,16Z-Docosatetraenoate) + Water → Adrenic Acid + Cholesterol + Proton  (endoplasmic_reticulum)
   Genes: Lipa

271. Acyl Coenzyme A:Cholesterol O-Acyltransferase (HMR_3677_EXP_2)
   Adrenoyl Coenzyme A + Cholesterol → Cholest-5-En-3Beta-Yl (7Z,10Z,13Z,16Z-Docosatetraenoate) + Coenzyme A  (endoplasmic_reticulum)
   Genes: Soat2

272. Steryl-Ester Acylhydrolase (HMR_3736_EXP_2)
   Cholest-5-En-3Beta-Yl (7Z,10Z,13Z,16Z-Docosatetraenoate) + Water → Adrenic Acid + Cholesterol + Proton  (endoplasmic_reticulum)
   Genes: Cel

273. Acyl Coenzyme A:Cholesterol O-Acyltransferase (HMR_3678_EXP_1)
   Cholesterol + (9Z,12Z,15Z,18Z)-Tetracosatetraenoyl Coenzyme A → Cholesterol-Ester-9,12,15,18-Tetraco + Coenzyme A  (endoplasmic_reticulum)
   Genes: Soat1

274. Steryl-Ester Acylhydrolase (HMR_3737_EXP_1)
   Cholesterol-Ester-9,12,15,18-Tetraco + Water → Cholesterol + Proton + 9Z,12Z,15Z,18Z-Tetracosatetraenoic Acid  (endoplasmic_reticulum)
   Genes: Lipa

275. Acyl Coenzyme A:Cholesterol O-Acyltransferase (HMR_3678_EXP_2)
   Cholesterol + (9Z,12Z,15Z,18Z)-Tetracosatetraenoyl Coenzyme A → Cholesterol-Ester-9,12,15,18-Tetraco + Coenzyme A  (endoplasmic_reticulum)
   Genes: Soat2

276. Steryl-Ester Acylhydrolase (HMR_3737_EXP_2)
   Cholesterol-Ester-9,12,15,18-Tetraco + Water → Cholesterol + Proton + 9Z,12Z,15Z,18Z-Tetracosatetraenoic Acid  (endoplasmic_reticulum)
   Genes: Cel

277. Acyl Coenzyme A:Cholesterol O-Acyltransferase (HMR_3679_EXP_1)
   Cholesterol + Tetracosa-6,9,12,15,18-All-Cis-Pentaenoyl Coenzyme A → Cholesterol-Ester-6,9,12,15,18-Tetraco + Coenzyme A  (endoplasmic_reticulum)
   Genes: Soat1

278. Steryl-Ester Acylhydrolase (HMR_3738_EXP_1)
   Cholesterol-Ester-6,9,12,15,18-Tetraco + Water → Cholesterol + Proton + 6Z,9Z,12Z,15Z,18Z-Tetracosapentaenoic Acid  (endoplasmic_reticulum)
   Genes: Lipa

279. Acyl Coenzyme A:Cholesterol O-Acyltransferase (HMR_3679_EXP_2)
   Cholesterol + Tetracosa-6,9,12,15,18-All-Cis-Pentaenoyl Coenzyme A → Cholesterol-Ester-6,9,12,15,18-Tetraco + Coenzyme A  (endoplasmic_reticulum)
   Genes: Soat2

280. Steryl-Ester Acylhydrolase (HMR_3738_EXP_2)
   Cholesterol-Ester-6,9,12,15,18-Tetraco + Water → Cholesterol + Proton + 6Z,9Z,12Z,15Z,18Z-Tetracosapentaenoic Acid  (endoplasmic_reticulum)
   Genes: Cel

281. Acyl Coenzyme A:Cholesterol O-Acyltransferase (HMR_3680_EXP_1)
   Cholesterol + (4Z,7Z,10Z,13Z,16Z)-Docosapentaenoyl Coenzyme A → Cholesterol-Ester-4,7,10,13,16-Docosa + Coenzyme A  (endoplasmic_reticulum)
   Genes: Soat1

282. Steryl-Ester Acylhydrolase (HMR_3739_EXP_1)
   Cholesterol-Ester-4,7,10,13,16-Docosa + Water → Cholesterol + (4Z,7Z,10Z,13Z,16Z)-Docosa-4,7,10,13,16-Pentaenoic Acid + Proton  (endoplasmic_reticulum)
   Genes: Lipa

283. Acyl Coenzyme A:Cholesterol O-Acyltransferase (HMR_3680_EXP_2)
   Cholesterol + (4Z,7Z,10Z,13Z,16Z)-Docosapentaenoyl Coenzyme A → Cholesterol-Ester-4,7,10,13,16-Docosa + Coenzyme A  (endoplasmic_reticulum)
   Genes: Soat2

284. Steryl-Ester Acylhydrolase (HMR_3739_EXP_2)
   Cholesterol-Ester-4,7,10,13,16-Docosa + Water → Cholesterol + (4Z,7Z,10Z,13Z,16Z)-Docosa-4,7,10,13,16-Pentaenoic Acid + Proton  (endoplasmic_reticulum)
   Genes: Cel

285. Acyl Coenzyme A:Cholesterol O-Acyltransferase (HMR_3681_EXP_1)
   (11Z,14Z)-Icosadienoyl Coenzyme A + Cholesterol → Cholest-5-En-3Beta-Yl (11Z,14Z-Eicosadienoate) + Coenzyme A  (endoplasmic_reticulum)
   Genes: Soat1

286. Steryl-Ester Acylhydrolase (HMR_3740_EXP_1)
   Cholest-5-En-3Beta-Yl (11Z,14Z-Eicosadienoate) + Water → 11Z,14Z-Eicosadienoic Acid + Cholesterol + Proton  (endoplasmic_reticulum)
   Genes: Lipa

287. Acyl Coenzyme A:Cholesterol O-Acyltransferase (HMR_3681_EXP_2)
   (11Z,14Z)-Icosadienoyl Coenzyme A + Cholesterol → Cholest-5-En-3Beta-Yl (11Z,14Z-Eicosadienoate) + Coenzyme A  (endoplasmic_reticulum)
   Genes: Soat2

288. Steryl-Ester Acylhydrolase (HMR_3740_EXP_2)
   Cholest-5-En-3Beta-Yl (11Z,14Z-Eicosadienoate) + Water → 11Z,14Z-Eicosadienoic Acid + Cholesterol + Proton  (endoplasmic_reticulum)
   Genes: Cel

289. Acyl Coenzyme A:Cholesterol O-Acyltransferase (HMR_3682_EXP_1)
   13Z,16Z-Docosadienoyl Coenzyme A + Cholesterol → Cholest-5-En-3Beta-Yl (13Z,16Z-Docosadienoate) + Coenzyme A  (endoplasmic_reticulum)
   Genes: Soat1

290. Steryl-Ester Acylhydrolase (HMR_3741_EXP_1)
   Cholest-5-En-3Beta-Yl (13Z,16Z-Docosadienoate) + Water → 13Z,16Z-Docosadienoic Acid + Cholesterol + Proton  (endoplasmic_reticulum)
   Genes: Lipa

291. Acyl Coenzyme A:Cholesterol O-Acyltransferase (HMR_3682_EXP_2)
   13Z,16Z-Docosadienoyl Coenzyme A + Cholesterol → Cholest-5-En-3Beta-Yl (13Z,16Z-Docosadienoate) + Coenzyme A  (endoplasmic_reticulum)
   Genes: Soat2

292. Steryl-Ester Acylhydrolase (HMR_3741_EXP_2)
   Cholest-5-En-3Beta-Yl (13Z,16Z-Docosadienoate) + Water → 13Z,16Z-Docosadienoic Acid + Cholesterol + Proton  (endoplasmic_reticulum)
   Genes: Cel

293. Lathosterol oxidase (LSTO2r_EXP_2), EC 1.14.21.6
   Proton + 5Alpha-Cholest-7-En-3Beta-Ol + Nicotinamide Adenine Dinucleotide Phosphate - Reduced + Oxygen → Cholesta-5,7-Dien-3Beta-Ol + 2 Water + Nicotinamide Adenine Dinucleotide Phosphate  (endoplasmic_reticulum)
   Genes: Cyp7a1

294. Lanosterol D24-reductase Biosynthesis of steroids EC:1.3.1.72 (r0783)
   5Alpha-Cholest-7-En-3Beta-Ol + Nicotinamide Adenine Dinucleotide Phosphate → 5Alpha-Cholesta-7,24-Dien-3Beta-Ol + Proton + Nicotinamide Adenine Dinucleotide Phosphate - Reduced  (endoplasmic_reticulum)
   Genes: Dhcr24

295. 24-dehydrocholesterol reductase [Precursor] (DHCR242r_EXP_1)
   5Alpha-Cholesta-7,24-Dien-3Beta-Ol + Flavin Adenine Dinucleotide Reduced → Flavin Adenine Dinucleotide Oxidized + 5Alpha-Cholest-7-En-3Beta-Ol  (endoplasmic_reticulum)
   Genes: Dhcr24

296. 24-dehydrocholesterol reductase [Precursor] (DHCR242r_EXP_2)
   5Alpha-Cholesta-7,24-Dien-3Beta-Ol + Flavin Adenine Dinucleotide Reduced → Flavin Adenine Dinucleotide Oxidized + 5Alpha-Cholest-7-En-3Beta-Ol  (endoplasmic_reticulum)
   Genes: Cyp7a1

297. Lathosterol oxidase (LSTO1r)
   5Alpha-Cholesta-7,24-Dien-3Beta-Ol + Proton + Nicotinamide Adenine Dinucleotide Phosphate - Reduced + Oxygen → Cholesta-5,7,24-Trien-3Beta-Ol + 2 Water + Nicotinamide Adenine Dinucleotide Phosphate  (endoplasmic_reticulum)
   Genes: Sc5d

298. 7-dehydrocholesterol reductase (DHCR71r), EC 1.3.1.21
   Cholesta-5,7,24-Trien-3Beta-Ol + Proton + Nicotinamide Adenine Dinucleotide Phosphate - Reduced → Desmosterol + Nicotinamide Adenine Dinucleotide Phosphate  (endoplasmic_reticulum)
   Genes: Dhcr7

299. 24-dehydrocholesterol reductase [Precursor] (DHCR243r)
   Desmosterol + Flavin Adenine Dinucleotide Reduced → Cholesterol + Flavin Adenine Dinucleotide Oxidized  (endoplasmic_reticulum)
   Genes: Dhcr24

300. Lanosterol D24-reductase Biosynthesis of steroids EC:1.3.1.72 (reversible) (r0783_REV)
   5Alpha-Cholesta-7,24-Dien-3Beta-Ol + Proton + Nicotinamide Adenine Dinucleotide Phosphate - Reduced → 5Alpha-Cholest-7-En-3Beta-Ol + Nicotinamide Adenine Dinucleotide Phosphate  (endoplasmic_reticulum)
   Genes: Dhcr24

301. 3-beta-hydroxysteroid-delta(8),delta(7)-isomerase (EBP1r), EC 5.3.3.5
   Zymosterol → 5Alpha-Cholesta-7,24-Dien-3Beta-Ol  (endoplasmic_reticulum)
   Genes: Ebp

302. Delta24-sterol reductase Biosynthesis of steroids EC:1.3.1.72 (r1380)
   Proton + Nicotinamide Adenine Dinucleotide Phosphate - Reduced + Zymosterol → Nicotinamide Adenine Dinucleotide Phosphate + Cholesta-8(9)-En-3Beta-Ol  (endoplasmic_reticulum)
   Genes: Dhcr24

303. C-4 methyl sterol oxidase (C4STMO2r_EXP_1)
   3-Keto-4-Methylzymosterol + Nicotinamide Adenine Dinucleotide + Oxygen → Carbon Dioxide + Proton + Nicotinamide Adenine Dinucleotide - Reduced + Zymosterol Intermediate 2  (endoplasmic_reticulum)
   Genes: Msmo1

304. C-4 methyl sterol oxidase (C4STMO2r_EXP_2)
   3-Keto-4-Methylzymosterol + Nicotinamide Adenine Dinucleotide + Oxygen → Carbon Dioxide + Proton + Nicotinamide Adenine Dinucleotide - Reduced + Zymosterol Intermediate 2  (endoplasmic_reticulum)
   Genes: Nsdhl

305. C-3 sterol dehydrogenase (4-methylzymosterol) (C3STDH1r), EC 5.3.3.1
   4Alpha-Methylzymosterol-4-Carboxylate + Nicotinamide Adenine Dinucleotide → 3-Keto-4-Methylzymosterol + Carbon Dioxide + Proton + Nicotinamide Adenine Dinucleotide - Reduced  (endoplasmic_reticulum)
   Genes: Nsdhl

306. Hydroxymethylglutaryl CoA synthase  mitochondrial (HMGCOASm), EC 2.3.3.10
   Acetoacetyl Coenzyme A + Acetyl Coenzyme A + Water → Coenzyme A + Proton + Hydroxymethylglutaryl Coenzyme A  (mitochondrion)
   Genes: Hmgcs2

307. Hydroxymethylglutaryl-CoA lyase (HMGLm_EXP_1), EC 4.1.3.4
   Hydroxymethylglutaryl Coenzyme A → Acetoacetate + Acetyl Coenzyme A  (mitochondrion)
   Genes: Hmgcl

308. Acetoacetate:CoA ligase (AMP-forming) Butanoate metabolism EC:6.2.1.16 (r0321)
   Acetoacetate + Adenosine Triphosphate + Coenzyme A → Acetoacetyl Coenzyme A + Adenosine Monophosphate + Diphosphate  (mitochondrion)
   Genes: Aacs

309. Hydroxymethylglutaryl-CoA lyase (HMGLm_EXP_2), EC 4.1.3.4
   Hydroxymethylglutaryl Coenzyme A → Acetoacetate + Acetyl Coenzyme A  (mitochondrion)
   Genes: Hmgcll1

310. Cytochrome P450 lanosterol 14-alpha-demethylase (LNS14DMr)
   2 Proton + Lanosterol + 3 Nicotinamide Adenine Dinucleotide Phosphate - Reduced + 3 Oxygen → 4,4-Dimethyl-5Alpha-Cholesta-8,14,24-Trien-3Beta-Ol + Formate + 4 Water + 3 Nicotinamide Adenine Dinucleotide Phosphate  (endoplasmic_reticulum)
   Genes: Cyp51

311. Lanosterol synthase (LNSTLSr), EC 5.4.99.7
   Squalene 2,3-Epoxide → Lanosterol  (endoplasmic_reticulum)
   Genes: Lss

312. Squalene epoxidase  endoplasmic reticular  NADP (SQLEr), EC 1.14.13.132, 1.14.14.17, 1.14.99.7
   Proton + Nicotinamide Adenine Dinucleotide Phosphate - Reduced + Oxygen + Squalene → Squalene 2,3-Epoxide + Water + Nicotinamide Adenine Dinucleotide Phosphate  (endoplasmic_reticulum)
   Genes: Sqle

313. Squalene synthase (SQLSr), EC 2.5.1.21
   2 Farnesyl Diphosphate + Proton + Nicotinamide Adenine Dinucleotide Phosphate - Reduced → Nicotinamide Adenine Dinucleotide Phosphate + 2 Diphosphate + Squalene  (endoplasmic_reticulum)
   Genes: Fdft1

314. Presqualene Diphosphate:Farnesyl-Diphosphate Farnesyltransferase (reversible) (r0575_REV)
   Nicotinamide Adenine Dinucleotide Phosphate + Diphosphate + Squalene → Presqualene Diphosphate + Proton + Nicotinamide Adenine Dinucleotide Phosphate - Reduced  (endoplasmic_reticulum)
   Genes: Fdft1

315. Farnesyl-Diphosphate:Farnesyl-Diphosphate Farnesyltransferase (reversible) (r0170_REV)
   Presqualene Diphosphate + Diphosphate → 2 Farnesyl Diphosphate  (endoplasmic_reticulum)
   Genes: Fdft1

316. Farnesyl-Diphosphate:Farnesyl-Diphosphate Farnesyltransferase (r0170)
   2 Farnesyl Diphosphate → Presqualene Diphosphate + Diphosphate  (endoplasmic_reticulum)
   Genes: Fdft1

317. Presqualene Diphosphate:Farnesyl-Diphosphate Farnesyltransferase (r0575)
   Presqualene Diphosphate + Proton + Nicotinamide Adenine Dinucleotide Phosphate - Reduced → Nicotinamide Adenine Dinucleotide Phosphate + Diphosphate + Squalene  (endoplasmic_reticulum)
   Genes: Fdft1